Cofactor and Prosthetic Group Biosynthesis in an organism or community that the file does not name
Subsystem of SRR9274774.asm1 (Gibbons-Lab/2021_microbiome_course_data), a genome-scale metabolic model of an organism or community that the file does not name. It holds 84 reactions and 63 genes.
The model file names no subsystems; reactions are grouped by the subsystem or pathway that their identifiers have in BiGG, VMH, KEGG or MetaCyc, so a group may be only a fragment of its pathway.

reaction | equation | compartment | EC | gene rule | PMID
4-amino-4-deoxychorismate synthase | Chorismate + L-Glutamine => 4-amino-4-deoxychorismate + L-Glutamate | cytosol | 2.6.1.85 | k141_41_193 or k141_45_81 or (k141_41_193 and k141_45_81) | -
4-aminobenzoate synthase | 4-amino-4-deoxychorismate => 4-Aminobenzoate + H+ + Pyruvate | cytosol | 4.1.3.38 | k141_41_103 or k141_45_44 or k141_45_81 | -
Dihydropteroate synthase | 4-Aminobenzoate + 6-hydroxymethyl-dihydropterin pyrophosphate => Dihydropteroate + Diphosphate | cytosol | 2.5.1.15 | k141_35_150 | -
Dihydrofolate synthase | ATP + Dihydropteroate + L-Glutamate => ADP + 7,8-Dihydrofolate + H+ + Phosphate | cytosol | 6.3.2.12, 6.3.2.17 | k141_24_101 | -
Dihydrofolate reductase | 7,8-Dihydrofolate + H+ + Nicotinamide adenine dinucleotide phosphate - reduced <=> Nicotinamide adenine dinucleotide phosphate + 5,6,7,8-Tetrahydrofolate | cytosol | 1.5.1.3 | k141_35_137 or k141_35_138 or k141_35_150 | -
1-deoxy-D-xylulose 5-phosphate synthase | Glyceraldehyde 3-phosphate + H+ + Pyruvate => CO2 + 1-deoxy-D-xylulose 5-phosphate | cytosol | 2.2.1.7 | k141_35_257 | -
1-deoxy-D-xylulose reductoisomerase | 1-deoxy-D-xylulose 5-phosphate + H+ + Nicotinamide adenine dinucleotide phosphate - reduced => 2-C-methyl-D-erythritol 4-phosphate + Nicotinamide adenine dinucleotide phosphate | cytosol | 1.1.1.267 | k141_36_16 | -
2-C-methyl-D-erythritol 4-phosphate cytidylyltransferase | 2-C-methyl-D-erythritol 4-phosphate + CTP + H+ => 4-(cytidine 5'-diphospho)-2-C-methyl-D-erythritol + Diphosphate | cytosol | 2.7.7.60 | k141_35_17 | -
4-(cytidine 5'-diphospho)-2-C-methyl-D-erythritol kinase | 4-(cytidine 5'-diphospho)-2-C-methyl-D-erythritol + ATP => 2-phospho-4-(cytidine 5'-diphospho)-2-C-methyl-D-erythritol + ADP + H+ | cytosol | 2.7.1.148 | k141_45_120 | -
2-C-methyl-D-erythritol 2,4-cyclodiphosphate synthase | 2-phospho-4-(cytidine 5'-diphospho)-2-C-methyl-D-erythritol => 2-C-methyl-D-erythritol 2,4-cyclodiphosphate + CMP | cytosol | 4.6.1.12 | k141_41_15 | -
2C-methyl-D-erythritol 2,4 cyclodiphosphate dehydratase | 2-C-methyl-D-erythritol 2,4-cyclodiphosphate + Nicotinamide adenine dinucleotide - reduced => 1-hydroxy-2-methyl-2-(E)-butenyl 4-diphosphate + H2O + Nicotinamide adenine dinucleotide | cytosol | - | k141_36_17 | -
1-hydroxy-2-methyl-2-(E)-butenyl 4-diphosphate reductase (dmpp) | 1-hydroxy-2-methyl-2-(E)-butenyl 4-diphosphate + H+ + Nicotinamide adenine dinucleotide - reduced => Dimethylallyl diphosphate + H2O + Nicotinamide adenine dinucleotide | cytosol | 1.17.1.2 | k141_24_108 or k141_41_20 | -
Dimethylallyltranstransferase | Dimethylallyl diphosphate + Isopentenyl diphosphate => Geranyl diphosphate + Diphosphate | cytosol | 2.5.1.1 | k141_24_175 | -
Geranyltranstransferase | Geranyl diphosphate + Isopentenyl diphosphate => Farnesyl diphosphate + Diphosphate | cytosol | 2.5.1.10 | k141_24_175 or k141_36_20 | -
Octaprenyl pyrophosphate synthase | Farnesyl diphosphate + 5 Isopentenyl diphosphate => All-trans-Octaprenyl diphosphate + 5 Diphosphate | cytosol | 2.5.1.90 | k141_24_175 | -
1,4-dihydroxy-2-naphthoate octaprenyltransferase | 1,4-Dihydroxy-2-naphthoate + H+ + All-trans-Octaprenyl diphosphate => 2-Demethylmenaquinol 8 + CO2 + Diphosphate | cytosol | 2.5.1.74 | - | -
Undecaprenyl diphosphate synthase | Farnesyl diphosphate + 8 Isopentenyl diphosphate + H+ => 8 Diphosphate + Undecaprenyl diphosphate | cytosol | 2.5.1.31 | k141_36_20 or (k141_24_175 and k141_36_20) | -
1-hydroxy-2-methyl-2-(E)-butenyl 4-diphosphate reductase (ipdp) | 1-hydroxy-2-methyl-2-(E)-butenyl 4-diphosphate + H+ + Nicotinamide adenine dinucleotide - reduced => H2O + Isopentenyl diphosphate + Nicotinamide adenine dinucleotide | cytosol | 1.17.1.2 | k141_24_108 or k141_41_20 | -
Thiazole phosphate synthesis | ATP + L-Cysteine + 1-deoxy-D-xylulose 5-phosphate + L-Tyrosine => 4-Hydroxy-benzyl alcohol + 4-Methyl-5-(2-phosphoethyl)-thiazole + L-Alanine + AMP + CO2 + H2O + H+ + Diphosphate | cytosol | - | k141_41_114 or k141_45_26 or k141_45_27 or (k141_41_114 and k141_45_26) | -
Thiamine-phosphate diphosphorylase | 2-Methyl-4-amino-5-hydroxymethylpyrimidine diphosphate + 4-Methyl-5-(2-phosphoethyl)-thiazole + H+ => Diphosphate + Thiamin monophosphate | cytosol | 2.5.1.3 | k141_24_20 | -
Thiamine-phosphate kinase | ATP + Thiamin monophosphate => ADP + Thiamine diphosphate | cytosol | 2.7.4.16 | - | -
Thiamin pyrophosphatase | H2O + Thiamine diphosphate => H+ + Phosphate + Thiamin monophosphate | cytosol | 3.6.1.-, 3.6.1.15 | k141_55_16 | -
Alanine transaminase | L-Alanine + Pyridoxal 5'-phosphate => Pyridoxamine 5'-phosphate + Pyruvate | cytosol | - | k141_57_80 | -
Hypothetical enyme | H2O + Pyridoxamine 5'-phosphate => Phosphate + Pyridoxamine | cytosol | 3.1.3.74 | - | -
Pyridoxamine kinase | ATP + Pyridoxamine => ADP + H+ + Pyridoxamine 5'-phosphate | cytosol | 2.7.1.35 | k141_35_349 | -
Glutamyl-tRNA synthetase | ATP + L-Glutamate + TRNA (Glu) => AMP + L-Glutamyl-tRNA(Glu) + Diphosphate | cytosol | 6.1.1.17, 6.1.1.24 | k141_11_68 | -
Glutamyl-tRNA reductase | L-Glutamyl-tRNA(Glu) + H+ + Nicotinamide adenine dinucleotide phosphate - reduced => L-Glutamate 1-semialdehyde + Nicotinamide adenine dinucleotide phosphate + TRNA (Glu) | cytosol | 1.2.1.70 | - | -
GSEALD | L-Glutamate 1-semialdehyde + H2O + Nicotinamide adenine dinucleotide phosphate => L-Glutamate + 2 H+ + Nicotinamide adenine dinucleotide phosphate - reduced | cytosol | - | - | -
O-Phospho-4-hydroxy-L-threonine:2-oxoglutarate aminotransferase | L-Glutamate + 2-Oxo-3-hydroxy-4-phosphobutanoate <=> 2-Oxoglutarate + O-Phospho-4-hydroxy-L-threonine | cytosol | 2.6.1.52 | - | -
2-succinyl-5-enolpyruvyl-6-hydroxy-3-cyclohexene-1-carboxylate synthase | 2-Oxoglutarate + H+ + Isochorismate => 2-succinyl-5-enolpyruvyl-6-hydroxy-3-cyclohexene-1-carboxylate + CO2 | cytosol | 2.2.1.9 | k141_6_7 | -
2-succinyl-6-hydroxy-2,4-cyclohexadiene 1-carboxylate synthase | 2-succinyl-5-enolpyruvyl-6-hydroxy-3-cyclohexene-1-carboxylate => 2-Succinyl-6-hydroxy-2,4-cyclohexadiene-1-carboxylate + Pyruvate | cytosol | 4.2.99.20 | k141_6_7 | -
4-Hydroxy-L-threonine synthase | H2O + O-Phospho-4-hydroxy-L-threonine => 4-Hydroxy-L-threonine + Phosphate | cytosol | 4.2.3.1 | k141_57_79 | -
Pyridoxal 5-phosphate synthase | Glyceraldehyde 3-phosphate + L-Glutamine + D-Ribulose 5-phosphate <=> L-Glutamate + 3 H2O + H+ + Phosphate + Pyridoxal 5'-phosphate | cytosol | 4.3.3.6 | k141_39_14 or (k141_39_13 and k141_39_14) | -
D-alanine transaminase | D-Alanine + Pyridoxal 5'-phosphate => Pyridoxamine 5'-phosphate + Pyruvate | cytosol | - | k141_57_80 | -
S-adenosylmethione:2-demethylmenaquinone methyltransferase | 2-Demethylmenaquinone 8 + S-Adenosyl-L-methionine => S-Adenosyl-L-homocysteine + H+ + Menaquinone 8 | cytosol | - | - | -
Aspartate 1-decarboxylase | L-Aspartate + H+ => Beta-Alanine + CO2 | cytosol | 4.1.1.11, 4.1.1.15 | k141_52_2 | -
Pantothenate synthase | Beta-Alanine + ATP + (R)-Pantoate => AMP + H+ + (R)-Pantothenate + Diphosphate | cytosol | 6.3.2.1 | k141_41_219 | -
Pantothenate kinase | ATP + (R)-Pantothenate => D-4'-Phosphopantothenate + ADP + H+ | cytosol | 2.7.1.33 | k141_35_223 | -
Phosphopantothenate-cysteine ligase | D-4'-Phosphopantothenate + CTP + L-Cysteine => N-((R)-4-Phosphopantothenoyl)-L-cysteine + CMP + H+ + Diphosphate | cytosol | 6.3.2.5 | k141_35_224 | -
Phosphopantothenoylcysteine decarboxylase | N-((R)-4-Phosphopantothenoyl)-L-cysteine + H+ => CO2 + Pantetheine 4'-phosphate | cytosol | 4.1.1.36 | k141_35_224 | -
Pantetheine-phosphate adenylyltransferase | ATP + H+ + Pantetheine 4'-phosphate => Dephospho-CoA + Diphosphate | cytosol | 2.7.7.3 | k141_55_12 | -
Dephospho-CoA kinase | ATP + Dephospho-CoA => ADP + Coenzyme A + H+ | cytosol | 2.7.1.24 | k141_41_21 | -
R01195 | Reduced ferredoxin + H+ + Nicotinamide adenine dinucleotide phosphate => Oxidized ferredoxin + Nicotinamide adenine dinucleotide phosphate - reduced | cytosol | - | k141_45_62 | -
GDP diphosphokinase | ATP + GDP => AMP + H+ + Guanosine 3',5'-bis(diphosphate) | cytosol | 2.7.6.5 | k141_24_158 or k141_24_186 | -
Guanosine-3',5'-bis(diphosphate) 3'-diphosphatase | H2O + Guanosine 3',5'-bis(diphosphate) => GDP + Diphosphate | cytosol | 3.1.7.2 | k141_24_158 or k141_24_186 | -
Glutathione oxidoreductase | Oxidized glutathione + H+ + Nicotinamide adenine dinucleotide phosphate - reduced <=> 2 Reduced glutathione + Nicotinamide adenine dinucleotide phosphate | cytosol | 1.8.1.7 | - | -
Glutathione hydralase (periplasmic) | Reduced glutathione + H2O => Cys Gly + L-Glutamate | periplasm | 3.4.19.13 | - | -
GTP cyclohydrolase I | GTP + H2O => 2-Amino-4-hydroxy-6-(erythro-1,2,3-trihydroxypropyl)dihydropteridine triphosphate + Formate + H+ | cytosol | 3.5.4.16 | k141_35_149 | -
Dihydroneopterin triphosphate pyrophosphatase | 2-Amino-4-hydroxy-6-(erythro-1,2,3-trihydroxypropyl)dihydropteridine triphosphate + H2O => Dihydroneopterin monophosphate + H+ + Diphosphate | cytosol | 3.6.1.67 | k141_35_233 or k141_49_36 or k141_52_12 | -
Dihydroneopterin monophosphate dephosphorylase | Dihydroneopterin monophosphate + H2O => Dihydroneopterin + Phosphate | cytosol | 3.6.1.- | k141_35_233 or k141_49_36 or k141_50_30 or k141_52_12 | -
Dihydroneopterin aldolase reversible | Dihydroneopterin <=> 6-hydroxymethyl dihydropterin + Glycolaldehyde | cytosol | 4.1.2.25 | k141_35_151 | -
6-hydroxymethyl-dihydropterin pyrophosphokinase | 6-hydroxymethyl dihydropterin + ATP => 6-hydroxymethyl-dihydropterin pyrophosphate + AMP + H+ | cytosol | 2.7.6.3 | k141_35_151 | -
GTP diphosphokinase | ATP + GTP => AMP + Guanosine 3'-diphosphate 5'-triphosphate + H+ | cytosol | 2.7.6.5 | k141_24_158 or k141_24_186 | -
Guanosine 3'-diphosphate 5'-triphosphate 3'-diphosphatase | Guanosine 3'-diphosphate 5'-triphosphate + H2O => GTP + Diphosphate | cytosol | 3.1.7.2 | k141_24_186 | -
Guanosine-5'-triphosphate,3'-diphosphate diphosphatase | Guanosine 3'-diphosphate 5'-triphosphate + H2O => H+ + Phosphate + Guanosine 3',5'-bis(diphosphate) | cytosol | 3.6.1.11, 3.6.1.40 | k141_9_1 | -
Hydroxyethylthiazole kinase | 4-Methyl-5-(2-hydroxyethyl)-thiazole + ATP => 4-Methyl-5-(2-phosphoethyl)-thiazole + ADP + H+ | cytosol | 2.7.1.50 | k141_24_22 | -
Hydroxymethylpyrimidine kinase (ATP) | 4-Amino-5-hydroxymethyl-2-methylpyrimidine + ATP => 4-Amino-2-methyl-5-phosphomethylpyrimidine + ADP + H+ | cytosol | 2.7.1.49 | k141_24_20 | -
Phosphomethylpyrimidine kinase | 4-Amino-2-methyl-5-phosphomethylpyrimidine + ATP => 2-Methyl-4-amino-5-hydroxymethylpyrimidine diphosphate + ADP | cytosol | 2.7.4.7 | k141_24_20 or k141_35_349 | -
Lipoyl-adenylate protein ligase | Lipoyl-AMP => AMP + Lipoate (protein bound) | cytosol | - | k141_20_4 | -
L threonine kinase | ATP + L-Threonine => ADP + H+ + L-Threonine O-3-phosphate | cytosol | 2.7.1.177 | k141_45_80 | -
NAD diphosphatase | H2O + Nicotinamide adenine dinucleotide => AMP + 2 H+ + NMN | cytosol | 3.6.1.22, 3.6.1.9 | k141_28_17 or k141_57_32 | -
Nicotinamide-nucleotide adenylyltransferase | ATP + H+ + NMN => Nicotinamide adenine dinucleotide + Diphosphate | cytosol | 2.7.7.1, 2.7.7.18 | k141_57_83 | -
NAD kinase | ATP + Nicotinamide adenine dinucleotide => ADP + H+ + Nicotinamide adenine dinucleotide phosphate | cytosol | 2.7.1.23 | k141_57_74 | -
NAD nucleosidase | H2O + Nicotinamide adenine dinucleotide => ADPribose + H+ + Nicotinamide | cytosol | 3.2.2.5, 3.2.2.6, 3.5.1.- | - | -
Nicotinamidase | H2O + Nicotinamide => Nicotinate + Ammonium | cytosol | 3.5.1.19 | k141_48_36 | -
Nicotinic acid mononucleotide pyrophosphorylase | ATP + H2O + Nicotinate + 5-Phospho-alpha-D-ribose 1-diphosphate => ADP + Nicotinate D-ribonucleotide + Phosphate + Diphosphate | cytosol | 6.3.4.21 | k141_55_14 | -
NAD synthase (nh3) | ATP + Deamino-NAD+ + Ammonium => AMP + H+ + Nicotinamide adenine dinucleotide + Diphosphate | cytosol | 6.3.1.5, 6.3.5.1 | k141_24_200 | -
Naphthoate synthase | O-Succinylbenzoyl-CoA => Coenzyme A + 1,4-Dihydroxy-2-naphthoate | cytosol | 4.1.3.36 | - | -
PDBL_3 | Dihydroxyacetone phosphate + L-Glutamine + D-Ribulose 5-phosphate => L-Glutamate + 3 H2O + H+ + Phosphate + Pyridoxal 5'-phosphate | cytosol | - | k141_39_13 and k141_39_14 | -
PDBL_4 | Dihydroxyacetone phosphate + L-Glutamine + Alpha-D-Ribose 5-phosphate => L-Glutamate + 3 H2O + H+ + Phosphate + Pyridoxal 5'-phosphate | cytosol | - | k141_39_13 and k141_39_14 | -
Riboflavin kinase | ATP + Riboflavin C17H20N4O6 => ADP + FMN C17H19N4O9P + H+ | cytosol | 2.7.1.26 | k141_35_105 | -
FMN adenylyltransferase | ATP + FMN C17H19N4O9P + H+ => Flavin adenine dinucleotide oxidized + Diphosphate | cytosol | 2.7.7.2 | k141_35_105 | -
FMN reductase | FMN C17H19N4O9P + H+ + Nicotinamide adenine dinucleotide - reduced => Reduced FMN + Nicotinamide adenine dinucleotide | cytosol | 1.5.1.-, 1.5.1.36, 1.5.1.39, 1.5.1.41, 1.5.1.42 | k141_20_1 | -
MNXR18583 | Reduced FMN + Nicotinamide adenine dinucleotide - reduced + O2 <=> H+ + Barbiturate + 5,6-Dimethylbenzimidazole + D-Erythrose 4-phosphate + H2O + Nicotinamide adenine dinucleotide | cytosol | - | - | -
Erythrose 4-phosphate dehydrogenase | D-Erythrose 4-phosphate + H2O + Nicotinamide adenine dinucleotide <=> 4-Phospho-D-erythronate + 2 H+ + Nicotinamide adenine dinucleotide - reduced | cytosol | 1.2.1.72 | k141_24_110 | -
Erythronate 4-phosphate (4per) dehydrogenase | 4-Phospho-D-erythronate + Nicotinamide adenine dinucleotide <=> H+ + Nicotinamide adenine dinucleotide - reduced + 2-Oxo-3-hydroxy-4-phosphobutanoate | cytosol | 1.1.1.290 | k141_24_78 or k141_35_55 | -
4-amino-2-methyl-5-phosphomethylpyrimidine synthetase | 5-amino-1-(5-phospho-D-ribosyl)imidazole + H2O + Nicotinamide adenine dinucleotide => 4-Amino-2-methyl-5-phosphomethylpyrimidine + 2 Formate + 3 H+ + Nicotinamide adenine dinucleotide - reduced | cytosol | - | - | -
L-aspartate oxidase | L-Aspartate + O2 => Hydrogen peroxide + H+ + Iminoaspartate | cytosol | 1.4.3.16 | - | -
Quinolinate synthase | Dihydroxyacetone phosphate + Iminoaspartate => 2 H2O + Phosphate + Quinolinate | cytosol | 2.5.1.72 | - | -
Nicotinate-nucleotide diphosphorylase (carboxylating) | 2 H+ + 5-Phospho-alpha-D-ribose 1-diphosphate + Quinolinate => CO2 + Nicotinate D-ribonucleotide + Diphosphate | cytosol | 2.4.2.19 | - | -
3-methyl-2-oxobutanoate hydroxymethyltransferase | 3-Methyl-2-oxobutanoate + H2O + 5,10-Methylenetetrahydrofolate => 2-Dehydropantoate + 5,6,7,8-Tetrahydrofolate | cytosol | 2.1.2.11 | - | -
2-dehydropantoate 2-reductase | 2-Dehydropantoate + H+ + Nicotinamide adenine dinucleotide phosphate - reduced => Nicotinamide adenine dinucleotide phosphate + (R)-Pantoate | cytosol | 1.1.1.169 | k141_45_37 or k141_45_38 | -
Pyridoxine 5-phosphate phosphatase | H2O + Pyridoxine 5'-phosphate => Phosphate + Pyridoxine | cytosol | 3.1.3.74 | - | -
Pyridoxine kinase | ATP + Pyridoxine => ADP + H+ + Pyridoxine 5'-phosphate | cytosol | 2.7.1.35 | k141_35_349 | -

Genes: k141_57_79, k141_41_103, k141_45_44, k141_45_81, k141_41_193, k141_57_80, k141_52_2, k141_45_120, k141_35_137, k141_35_138, k141_35_150, k141_24_101, k141_35_151, k141_24_175, k141_24_108, k141_41_20, k141_35_233, k141_49_36, k141_50_30, k141_52_12, k141_41_21, k141_45_37, k141_45_38, k141_36_16, k141_35_257, k141_24_110, k141_35_105, k141_20_1, k141_45_62, k141_24_158, k141_24_186, k141_11_68, k141_36_20, k141_35_149, k141_9_1, k141_24_22, k141_24_20, k141_20_4, k141_45_80, k141_36_17, k141_41_15, k141_35_17, k141_28_17, k141_57_32, k141_57_74, k141_24_200, k141_55_14, k141_57_83, k141_48_36, k141_41_219, k141_39_13, k141_39_14, k141_24_78, k141_35_55, k141_35_349, k141_35_223, k141_35_224, k141_55_12, k141_6_7, k141_55_16, k141_41_114, k141_45_26, k141_45_27